iCyh755 (Fxe/biomodels): Methane metabolism
Organism: an organism or community that the file does not name
3 reactions and 4 genes.
The model file names no subsystems; reactions are grouped by the subsystem or pathway that their identifiers have in BiGG, VMH, KEGG or MetaCyc, so a group may be only a fragment of its pathway.

1. D-Fructose-1,6-bisphosphate 1-phosphohydrolase, EC 3.1.3.11
   H2O + D-fructose-1,6-bisphosphate → H+ + Phosphate + D-fructose-6-phosphate  (cytosol)
   Genes: Cyan8802_0441 or Cyan8802_2468

2. D-Fructose-1,6-bisphosphate D-glyceraldehyde-3-phosphate-lyase, EC 4.1.2.13
   D-fructose-1,6-bisphosphate ⇌ Glycerone-phosphate + Glyceraldehyde3-phosphate  (cytosol)
   Genes: Cyan8802_0994

3. (R)-2-phospho-3-sulfolactate phosphohydrolase, EC 3.1.3.71
   H2O + (2R)-Phosphosulfolactate → H+ + Phosphate + (2R)-3-Sulfolactate  (cytosol)
   Genes: Cyan8802_1515